One subsystem of Path2Models BMID000000142323, a genome-scale metabolic model of Alteromonas macleodii (strain Balearic Sea AD45): 4 reactions and 1 gene.
The model assigns no subsystems; reactions are grouped by the KEGG pathway of their KEGG reaction, so a group may be only a fragment of its pathway. Arrows are two-way because the pipeline did not curate directions.

1. Plasmanylcholine 2-acylhydrolase, EC 3.1.1.4
   1-alkyl-sn-glycero-3-phosphocholine + fatty acid anion <=> 2-acyl-1-alkyl-sn-glycero-3-phosphocholine + H2O  (intracellular)
   Genes: AMBAS45_13295

2. Acyl-CoA:1-alkyl-sn-glycero-3-phosphocholine O-acyltransferase, EC 2.3.1.23, 2.3.1.63
   1-alkyl-sn-glycero-3-phosphocholine + acyl-CoA <=> CoA + 2-acyl-1-alkyl-sn-glycero-3-phosphocholine  (intracellular)
   Genes: AMBAS45_13295

3. Plasmenylethanolamine 2-acylhydrolase, EC 3.1.1.4
   1-(alk-1-enyl)-sn-glycero-3-phosphoethanolamine + fatty acid anion <=> 1-(alk-1-enyl)-2-acyl-sn-glycero-3-phosphoethanolamine + H2O  (intracellular)
   Genes: AMBAS45_13295

4. Acyl-CoA:1-alkenylglycerophosphoethanolamine O-acyltransferase, EC 2.3.1.121
   CoA + 1-(alk-1-enyl)-2-acyl-sn-glycero-3-phosphoethanolamine <=> acyl-CoA + 1-(alk-1-enyl)-sn-glycero-3-phosphoethanolamine  (intracellular)
   Genes: AMBAS45_13295

Subsystem: Ether lipid metabolism